One subsystem of AGORA2 Enterococcus faecium 505, a genome-scale metabolic model of Enterococcus faecium 505, version 2.01: 20 reactions and 3 genes.

1. isochorismate synthase, EC 5.4.99.6
   chorismate ⇌ Isochorismate  (cytosol)

2. 2 succinyl 6 hydroxy 2 4 cyclohexadiene 1 carboxylate synthase, EC 4.2.99.20, 2.2.1.9
   2-Oxoglutarate + H+ + Isochorismate ⇌ 2-Succinyl-6-hydroxy-2,4-cyclohexadiene-1-carboxylate + CO2 + Pyruvate  (cytosol)

3. O-succinylbenzoate-CoA synthase, EC 4.2.1.-
   2-Succinyl-6-hydroxy-2,4-cyclohexadiene-1-carboxylate → H2O + o-Succinylbenzoate  (cytosol)

4. o-succinylbenzoate-CoA ligase, EC 6.2.1.26
   ATP + CoA + o-Succinylbenzoate → AMP + Diphosphate + O-Succinylbenzoyl-CoA  (cytosol)

5. 1,4-dihydroxy-2-naphthoyl-CoA synthase
   H+ + O-Succinylbenzoyl-CoA → 1,4-Dihydroxy-2-naphthoyl-CoA + H2O  (cytosol)

6. 1,4-dihydroxy-2-naphthoyl-CoA hydrolase
   1,4-Dihydroxy-2-naphthoyl-CoA + H2O → CoA + 1,4-Dihydroxy-2-naphthoate + H+  (cytosol)

7. 1,4-dihydroxy-2-naphthoate octaprenyltransferase
   1,4-Dihydroxy-2-naphthoate + all-trans-Octaprenyl diphosphate → 2-Demethylmenaquinone 8 + CO2 + H+ + Diphosphate  (cytosol)
   Genes: 1134806.3.2553.peg

8. S-adenosylmethione:2-demthylmenaquinone methyltransferase (menaquinone 8)
   2-Demethylmenaquinone 8 + S-Adenosyl-L-methionine → S-Adenosyl-L-homocysteine + H+ + Menaquinone 8  (cytosol)
   Genes: HMPREF1348_RS14635

9. S-adenosylmethione,2-demthylmenaquinone methyltransferase (menaquinone 7)
   S-Adenosyl-L-homocysteine + Menaquinol 7 + NADP+ → 2-Demethylmenaquinone 7 + S-Adenosyl-L-methionine + NADPH  (cytosol)

10. 1,4-dihydroxy-2-naphthoate polyprenyltransferase, EC 2.5.1.74
   2-Demethylmenaquinone 7 + CO2 + NADH + Diphosphate → 1,4-Dihydroxy-2-naphthoate + all-trans-Heptaprenyl diphosphate + NAD+  (cytosol)

11. 1,4-dihydroxy-2-naphthoate octaprenyltransferase, EC 2.5.1.74
   1,4-Dihydroxy-2-naphthoate + H+ + all-trans-Octaprenyl diphosphate → 2-Demethylmenaquinol 8 + CO2 + Diphosphate  (cytosol)

12. S-adenosylmethione:2-demthylmenaquinole methyltransferase (menaquinone 8), EC 2.1.1.163
   2-Demethylmenaquinol 8 + S-Adenosyl-L-methionine → S-Adenosyl-L-homocysteine + H+ + Menaquinol 8  (cytosol)

13. 2-heptaprenyl-1,4-naphthoquinone methyltransferase (EC 2.1.1.163), EC 2.1.1.-
   S-Adenosyl-L-methionine + Demethylphylloquinone ⇌ S-Adenosyl-L-homocysteine + H+ + phylloquinone  (cytosol)
   Genes: HMPREF1348_RS14635

14. 3-Dimethylubiquinonol 3-methyltransferase, EC 2.1.1.64
   2-Octaprenyl-3-methyl-5-hydroxy-6-methoxy-1,4-benzoquinol + S-Adenosyl-L-methionine → S-Adenosyl-L-homocysteine + H+ + Ubiquinol-8  (cytosol)

15. 2-Octaprenyl-6-methoxy-benzoquinol methylase, EC 2.1.1.201
   2-Octaprenyl-6-methoxy-1,4-benzoquinol + S-Adenosyl-L-methionine → 2-Octaprenyl-3-methyl-6-methoxy- 1,4-benzoquinol + S-Adenosyl-L-homocysteine + H+  (cytosol)

16. 2-Octaprenyl-3-methyl-6-methoxy-1,4-benzoquinol hydroxylase (anaerobic), EC 1.14.13.-
   2-Octaprenyl-3-methyl-6-methoxy- 1,4-benzoquinol + 2 ATP + 3 H2O + NAD+ → 2-Octaprenyl-3-methyl-5-hydroxy-6-methoxy-1,4-benzoquinol + 2 ADP + 3 H+ + NADH + 2 phosphate  (cytosol)

17. naphthoate synthase, EC 4.1.3.36
   O-Succinylbenzoyl-CoA → CoA + 1,4-Dihydroxy-2-naphthoate  (cytosol)

18. 2-octaprenyl-6-methoxyphenol hydroxylase (anaerobic), EC 1.14.13.-
   2-Octaprenyl-6-methoxyphenol + 2 ATP + 3 H2O + NAD+ → 2-Octaprenyl-6-methoxy-1,4-benzoquinol + 2 ADP + 3 H+ + NADH + 2 phosphate  (cytosol)

19. Octaprenyl-hydroxybenzoate decarboxylase, EC 4.1.1.-
   3-Octaprenyl-4-hydroxybenzoate + H+ → 2-Octaprenylphenol + CO2  (cytosol)
   Genes: 1134806.3.1040_6.peg

20. 2-Octaprenylphenol hydroxylase (anaerobic)
   2-Octaprenylphenol + 2 ATP + 3 H2O + NAD+ → 2-Octaprenyl-6-hydroxyphenol + 2 ADP + 3 H+ + NADH + 2 phosphate  (cytosol)

Subsystem: Ubiquinone and other terpenoid-quinone biosynthesis